2-amino-3-hydroxycyclopent-2-enone biosynthesis in an organism or community that the file does not name
Subsystem of metaCycRxns (SysBioChalmers/RAVEN), a genome-scale metabolic model of an organism or community that the file does not name. It holds 4 reactions.

- Glycine + H+ + Succinyl-CoA => 5-Aminolevulinate + CO2 + CoA. Succinyl-CoA:glycine C-succinyl-transferase(decarboxylating) (EC 2.3.1.37), no gene assigned.
- 5-Aminolevulinate + ATP + CoA => AMP + 5-aminolevulinyl-CoA + PPi. 5-aminolevulinyl-CoA synthase, no gene assigned. PMID 20394362.
- 5-aminolevulinyl-CoA => CoA + 2-amino-3-hydroxycyclopent-2-enone + H+. RXN-15716, no gene assigned. PMID 20394362.
- 5-aminolevulinyl-CoA => CoA + 2,5-piperidinedione + H+. RXN-15715, no gene assigned. PMID 20394362.